bacterial bioluminescence in an organism or community that the file does not name
Subsystem of ecoli (jotech/gapseq), a genome-scale metabolic model of an organism or community that the file does not name. It holds 21 reactions and 6 genes.

1. Palmitoyl-CoA hydrolase, EC 3.1.2.2
   H2O + Palmitoyl-CoA -> H+ + CoA + Palmitate  (cytosol)
   Genes: NP_415027.1
   KEGG R01274; MetaNetX MNXR99131

2. FMNH2:NAD+ oxidoreductase, EC 1.5.1.39
   2 H+ + NADH + FMN -> NAD + FMNH2  (cytosol)
   Genes: NP_415372.1 or NP_415457.1 or NP_418286.1
   KEGG R05705; MetaNetX MNXR99607

3. FMNH2:NADP+ oxidoreductase, EC 1.5.1.39
   2 H+ + NADPH + FMN -> NADP + FMNH2  (cytosol)
   Genes: NP_415372.1 or NP_415457.1 or NP_418286.1
   KEGG R05706; MetaNetX MNXR99597

4. Dodecanoyl-[acyl-carrier-protein] hydrolase, EC 3.1.2.14
   H2O + Dodecanoyl-ACP -> H+ + ACP + ddca  (cytosol)
   Genes: NP_415017.1 or NP_415027.1 or NP_417926.1
   KEGG R04014; MetaNetX MNXR108591

5. fatty-acyl-ACP hydrolase, EC 3.1.2.14
   H2O + Decanoyl-ACP -> H+ + ACP + Decanoate  (cytosol)
   Genes: NP_415027.1
   KEGG R08158; MetaNetX MNXR111735

6. fatty-acyl-ACP hydrolase, EC 3.1.2.14
   H2O + Myristoyl-ACP -> H+ + ACP + Myristic acid  (cytosol)
   Genes: NP_415027.1
   KEGG R08159; MetaNetX MNXR111736

7. fatty-acyl-ACP hydrolase, EC 3.1.2.14
   H2O + Octanoyl-ACP -> H+ + ACP + octanoate  (cytosol)
   Genes: NP_415027.1
   KEGG R08157; MetaNetX MNXR111734

8. decanoyl-CoA hydrolase, EC 3.1.2.2
   H2O + Decanoyl-CoA -> H+ + CoA + Decanoate  (cytosol)
   Genes: NP_415027.1
   MetaNetX MNXR122908

9. lauroyl-CoA hydrolase, EC 3.1.2.2
   H2O + Lauroyl-CoA -> H+ + CoA + ddca  (cytosol)
   Genes: NP_415027.1
   MetaNetX MNXR122907

10. myristoyl-CoA hydrolase, EC 3.1.2.2
   H2O + Myristoyl-CoA -> H+ + CoA + Myristic acid  (cytosol)
   Genes: NP_415027.1
   MetaNetX MNXR122906

11. Stearoyl-CoA hydrolase, EC 3.1.2.2
   H2O + strcoa -> H+ + CoA + ocdca  (cytosol)
   Genes: NP_415027.1
   KEGG R08174; MetaNetX MNXR99133

12. fatty-acyl-ACP hydrolase, EC 3.1.2.14
   H2O + Octadecanoyl-ACP -> H+ + ACP + ocdca  (cytosol)
   Genes: NP_415027.1

13. Icosanoyl-CoA hydrolase, EC 3.1.2.2
   H2O + Icosanoyl-CoA -> 2 H+ + CoA + Arachidic acid  (cytosol)
   Genes: NP_415027.1
   KEGG R08175; MetaNetX MNXR111749

14. Oleoyl-CoA hydrolase, EC 3.1.2.2
   H2O + Oleoyl-CoA -> H+ + CoA + Oleate  (cytosol)
   Genes: NP_415027.1
   KEGG R08176; MetaNetX MNXR111750

15. Linoleoyl-CoA hydrolase, EC 3.1.2.2
   H2O + Linoleoyl-CoA -> 2 H+ + CoA + Linoleate  (cytosol)
   Genes: NP_415027.1
   KEGG R08177; MetaNetX MNXR99136

16. rxn11713, EC 3.1.2.2
   H2O + alpha-Linolenoyl-CoA -> 2 H+ + CoA + Linolenate  (cytosol)
   Genes: NP_415027.1
   KEGG R08178; MetaNetX MNXR99138

17. rxn11714, EC 3.1.2.2
   H2O + (5Z,8Z,11Z,14Z,17Z)-Icosapentaenoyl-CoA -> 2 H+ + CoA + Eicosapentaenoic acid  (cytosol)
   Genes: NP_415027.1
   KEGG R08179; MetaNetX MNXR111751

18. rxn11715, EC 3.1.2.2
   H2O + (4Z,7Z,10Z,13Z,16Z,19Z)-Docosahexaenoyl-CoA -> 2 H+ + CoA + Docosahexaenoic acid  (cytosol)
   Genes: NP_415027.1
   KEGG R08180; MetaNetX MNXR111752

19. rxn11716, EC 3.1.2.2
   H2O + gamma-Linolenoyl-CoA -> 2 H+ + CoA + Gamolenic acid  (cytosol)
   Genes: NP_415027.1
   KEGG R08181; MetaNetX MNXR111753

20. rxn11717, EC 3.1.2.2
   H2O + 8,11,14-Icosatrienoyl-CoA -> 2 H+ + CoA + 8,11,14-Icosatrienoate  (cytosol)
   Genes: NP_415027.1
   KEGG R08182; MetaNetX MNXR111754

21. rxn11718, EC 3.1.2.2
   H2O + Arachidonyl-CoA -> 2 H+ + CoA + Arachidonate  (cytosol)
   Genes: NP_415027.1
   KEGG R08183; MetaNetX MNXR111755

Genes: NP_415027.1, NP_415372.1, NP_415457.1, NP_418286.1, NP_415017.1, NP_417926.1